# Cardiolipin Biosynthesis CL(10:0/a-13:0/i-14:0/a-25:0) (SMP0601325)

Organism: Rattus norvegicus
Category: Metabolite Pathway / Metabolic
Propagated by homology from SMP0179464

## Description
Cardiolipin (CL) is an important component of the inner mitochondrial membrane where it constitutes about 20% of the total lipid composition. It is essential for the optimal function of numerous enzymes that are involved in mitochondrial energy metabolism (Wikipedia). Cardiolipin biosynthesis occurs mainly in the mitochondria, but there also exists an alternative synthesis route for CDP-diacylglycerol that takes place in the endoplasmic reticulum. This second route may supplement this pathway. All membrane-localized enzymes are coloured dark green in the image. First, dihydroxyacetone phosphate (or glycerone phosphate) from glycolysis is used by the cytosolic enzyme glycerol-3-phosphate dehydrogenase [NAD(+)] to synthesize sn-glycerol 3-phosphate. Second, the mitochondrial outer membrane enzyme glycerol-3-phosphate acyltransferase esterifies an acyl-group to the sn-1 position of sn-glycerol 3-phosphate to form 1-acyl-sn-glycerol 3-phosphate (lysophosphatidic acid or LPA). Third, the enzyme 1-acyl-sn-glycerol-3-phosphate acyltransferase converts LPA into phosphatidic acid (PA or 1,2-diacyl-sn-glycerol 3-phosphate) by esterifying an acyl-group to the sn-2 position of the glycerol backbone. PA is then transferred to the inner mitochondrial membrane to continue cardiolipin synthesis. Fourth, magnesium-dependent phosphatidate cytidylyltransferase catalyzes the conversion of PA into CDP-diacylglycerol. Fifth, CDP-diacylglycerol--glycerol-3-phosphate 3-phosphatidyltransferase synthesizes phosphatidylglycerophosphate (PGP). Sixth, phosphatidylglycerophosphatase and protein-tyrosine phosphatase dephosphorylates PGP to form phosphatidylglycerol (PG). Last, cardiolipin synthase catalyzes the synthesis of cardiolipin by transferring a phosphatidyl group from a second CDP-diacylglycerol to PG. It requires a divalent metal cation cofactor.

## References
PMID 15057822, PMID 22673903, PMID 15489334, PMID 15632090